One subsystem of Model Exported from COBRA Toolbox (emilpaulitz/PCM), a genome-scale metabolic model of Arabidopsis thaliana: 6 reactions and 5 genes.

- O2, oxygen + Aspartate -> Hydrogen peroxide + iminoaspartate in the chloroplast. L-aspartate:oxygen oxidoreductase (EC 1.4.3.16), no gene assigned. Rhea 25876, 25877; KEGG R00481; MetaNetX MNXR198894.
- Dihydroxyacetone phosphate + iminoaspartate -> 2 H2O, water + Orthophosphate + H+, proton + quinolinate in the chloroplast. Quinolinate synthase (EC 2.5.1.72), no gene assigned. Rhea 25888, 25889; KEGG R04292; MetaNetX MNXR195550.
- H2O, water + Adenosine 5-triphosphate + Glutamine + Deamino-NAD+ -> NAD+ + Diphosphate, Pyrophosphate + Adenosine 5-monophosphate + Glutamate + H+, proton in the chloroplast. deamido-NAD+:L-glutamine amido-ligase (AMP-forming) (EC 6.3.5.1), encoded by Potri.003G143700 or Potri.001G087400. Rhea 24384, 24385; KEGG R00257; MetaNetX MNXR190938. Evidence and GPR from Uniprot or BRENDA
- 2 H+, proton + 5-Phosphoribosyl 1-pyrophosphate + quinolinate -> CO2, carbon dioxide + Diphosphate, Pyrophosphate + Nicotinic acid ribonucleotide in the chloroplast. quinolinic acid phosphoribosyltransferase (EC 2.4.2.19), no gene assigned. Rhea 12733, 12734; KEGG R03348; MetaNetX MNXR188515.
- Adenosine 5-triphosphate + H+, proton + Nicotinic acid ribonucleotide -> Diphosphate, Pyrophosphate + Deamino-NAD+ in the chloroplast. ATP:nicotinamide-nucleotide adenylyltransferase (EC 2.7.7.1, 2.7.7.18), encoded by Potri.005G032300 or Potri.013G021900 or Potri.T047200. Rhea 22860, 22861; KEGG R03005; MetaNetX MNXR188513. Evidence and GPR from Uniprot or BRENDA
- Adenosine 5-triphosphate + Ammonia + Deamino-NAD+ -> NAD+ + Diphosphate, Pyrophosphate + Adenosine 5-monophosphate + H+, proton in the chloroplast. deamido-NAD+:ammonia ligase (AMP-forming) (EC 6.3.1.5, 6.3.5.1), encoded by unknown gene. Rhea 21188, 21189; KEGG R00189; MetaNetX MNXR188487. Evidence and GPR from Uniprot or BRENDA

Genes: Potri.003G143700, Potri.001G087400, Potri.005G032300, Potri.013G021900, Potri.T047200

Subsystem: MetaCyc:NAD de novo biosynthesis I